Nucleotide sugar metabolism in Delftia acidovorans CCUG 274B
Subsystem of AGORA2 Delftia acidovorans CCUG 274B, a genome-scale metabolic model of Delftia acidovorans CCUG 274B, version 2.01. It holds 4 reactions and 8 genes.

reaction | equation | compartment | EC | gene rule | PMID
AGPGT: GTP:alpha-D-glucose-1-phosphate guanylyltransferase | D-Glucose 1-phosphate + GTP + H+ -> GDP-glucose + Diphosphate | cytosol | - | HMPREF9701_RS16500 or WP_016445899.1 | -
DDOGE: CDP-3,6-dideoxy-D-glucose 2-epimerase | CDP-3,6-dideoxy-D-glucose <-> CDP-3,6-dideoxy-D-mannose | cytosol | - | WP_016449882.1 or HMPREF9701_RS18400 | -
G1PTT: Glucose-1-Phosphate Thymidylyltransferase | dTTP + D-Glucose 1-phosphate + H+ -> dTDP-glucose(2-) + Diphosphate | cytosol | 2.7.7.24 | WP_016446488.1 or HMPREF9701_RS24205 | -
TDPGDH: DTDPglucose 4, 6-Dehydratase | dTDP-glucose(2-) -> dTDP-4-dehydro-6-deoxy-alpha-D-glucose(2-) + H2O | cytosol | 4.2.1.46 | WP_016446490.1 or HMPREF9701_RS24215 | -